Model Exported from COBRA Toolbox (iAMB-RWTH-Aachen/Opol-GSMM): Exchange and demand reactions
Organism: Komagataella phaffii GS115
153 reactions.

Boundary reactions, cytosol, both ways: Ammonium; CO2; O2; D-Glucose; H2O; Fe2+; Phosphate; Sulfate.
Boundary reactions, cytosol, leaves the system: Glycerol; Citrate; Indole-3-acetate; (R,R)-2,3-Butanediol; 3-Carboxy-3-hydroxy-4-methylpentanoate; 2-methyl-1-butanol; 2-methylbutyraldehyde; 2-methylpropanal; 2-Oxoglutarate; 2-phenylethanol; 3-Methylbutanal; (S)-3-Methyl-2-oxopentanoate; 4-Aminobenzoate; 4-Aminobutanoate; 5-Amino-4-oxopentanoate; Acetaldehyde; Acetate; Adenine; Adenosine; Allantoate; Allantoin; Biotin; Choline; Cytidine; Cytosine; D-Alanine; Deoxyadenosine; Deoxycytidine; Deoxyguanosine; Deoxyinosine; Deoxyuridine; D-Fructose; D-Galactose; D-Glucosamine 6-phosphate; D-Lactate; Mannitol; D-Mannose; D-Phenylalanine; D-Sorbitol; dTTP; D-Xylose; episterol; Ergosterol; Ethanol; Ethanolamine; tetradecanoate (n-C14:0); fecosterol; formate; Fumarate; Reduced glutathione; sn-Glycero-3-phospho-1-inositol; sn-Glycero-3-phosphocholine; Glycine; Glycolaldehyde; Glyoxylate; Guanine; Guanosine; Hexadecanoate (n-C16:0); Hexadecenoate (n-C16:1); Hypoxanthine; Indole-3-acetaldehyde; Inosine; myo-Inositol; Isoamyl alcohol; isobutyl alcohol; L-Alanine; Lanosterol; abt-D; L-Arabinose; L-Arginine; L-Asparagine; L-Aspartate; L-Carnitine; L-Cysteine; L-Glutamate; L-Glutamine; L-Histidine; L-Isoleucine; L-Lactate; L-Leucine; L-Lysine; L-Malate; L-Methionine; L-Phenylalanine; L-Proline; L-Serine; L-Sorbitol; L-Sorbose; L-Threonine; L-Tryptophan; L-Tyrosine; L-Valine; Maltose; Methanol; N,N-bisformyl-dityrosine; Nicotinamide adenine dinucleotide phosphate; octadecanoate (n-C18:0); octadecenoate (n-C18:1); octadecadienoate (n-C18:2); Nicotinate; NMN; Ornithine; Oxaloacetate; Oxidized glutathione; (R)-Pantothenate; Adenosine 3',5'-bisphosphate; Phenylacetaldehyde; Putrescine; Pyruvate; Riboflavin; D-Ribose; S-Adenosyl-L-methionine; S-Methyl-L-methionine; Sodium; Spermidine; Spermine; Succinate; Thiamine; Thymidine; Thymine; Trehalose; Indole-3-ethanol; Uracil; Urea; Uridine; Xanthine; Xanthosine; Xylitol; zymosterol; D-Arabinose; 2-Hydroxyphenylacetate; L-3-Aminoisobutanoate; N-Formyl-L-tyrosine; S-Adenosyl-4-methylthio-2-oxobutanoate; Propanoate; Beta-D-Mannosyldiacetylchitobiosyldiphosphodolichol; Glycogen; Dethiobiotin; Ornithine; L-Arginine; L-Citrulline; 4-Aminobutanoate; L-Rhamnose; beta-galactosidase; D-Gluconate.